One subsystem of m9-EX_fru_e10.0Context_Model (extrevaro/e-merlin), a genome-scale metabolic model of Escherichia coli str. K-12 substr. MG1655: 32 reactions and 34 genes.
The model file names no subsystems; reactions are grouped by the subsystem or pathway that their identifiers have in BiGG, VMH, KEGG or MetaCyc, so a group may be only a fragment of its pathway.

reaction | equation | compartment | EC | gene rule | PMID
Silver transport out via proton antiport | Silver [cytosol] + H+ [extracellular space] => Silver [extracellular space] + H+ [cytosol] | several | - | cusC [b0572] and cusF [b0573] and cusB [b0574] and cusA [b0575] | -
Calcium / sodium antiporter (1:1) | Calcium [cytosol] + Sodium [periplasm] <=> Calcium [periplasm] + Sodium [cytosol] | several | - | yrbG [b3196] | -
Chloride transport out via proton antiport (2:1) (periplasm) | 2 Chloride [periplasm] + H+ [cytosol] => 2 Chloride [cytosol] + H+ [periplasm] | several | - | clcA [b0155] or clcB [b1592] | -
Cobalt transport in via permease (no H+) | Co2+ [periplasm] => Co2+ [cytosol] | several | - | zupT [b3040] or corA [b3816] | -
Cyanide sulfurtransferase (periplasmic) | Hydrogen cyanide + Thiosulfate => H+ + Sulfite + Thiocyanate | periplasm | 2.8.1.1 | pspE [b1308] | -
Copper (Cu +1) ABC transporter (periplasm) | ATP C10H12N5O13P3 [cytosol] + Cu+ [cytosol] + H2O [cytosol] => ADP C10H12N5O10P2 [cytosol] + Cu+ [periplasm] + H+ [cytosol] + Phosphate [cytosol] | several | 3.6.3.54 | copA [b0484] | -
Copper transport in via permease (no H+) | Copper [periplasm] => Copper [cytosol] | several | - | zupT [b3040] | -
FMNH2-dependent monooxygenase | Reduced FMN + Isethionic acid + O2 => FMN C17H19N4O9P + Glycolaldehyde + H2O + H+ + Sulfite | cytosol | 1.14.14.5 | ssuD [b0935] | -
FMNH2-dependent monooxygenase (methanesulfonate) | Reduced FMN + Methanesulfonate + O2 => Formaldehyde + FMN C17H19N4O9P + H2O + H+ + Sulfite | cytosol | 1.14.14.34, 1.14.14.5, 1.14.14. | ssuD [b0935] | -
FMNH2-dependent monooxygenase (ethanesulfonate) | Ethanesulfonate + Reduced FMN + O2 => Acetaldehyde + FMN C17H19N4O9P + H2O + H+ + Sulfite | cytosol | - | ssuD [b0935] | -
FMNH2-dependent monooxygenase (butanesulfonate) | Butanesulfonate + Reduced FMN + O2 => Butanal C4H8O + FMN C17H19N4O9P + H2O + H+ + Sulfite | cytosol | 1.14.14.5 | ssuD [b0935] | -
FMNH2-dependent monooxygenase (sulfoacetate) | Reduced FMN + O2 + Sulfoacetate => FMN C17H19N4O9P + Glyoxylate + H2O + H+ + Sulfite | cytosol | - | ssuD [b0935] | -
Iron (+2) transport in via permease (no H+) | Fe2+ [periplasm] => Fe2+ [cytosol] | several | - | zupT [b3040] | -
Iron (III) transport via ABC system (periplasm to cytoplasm) | ATP C10H12N5O13P3 [cytosol] + Iron (Fe3+) [periplasm] + H2O [cytosol] => ADP C10H12N5O10P2 [cytosol] + Iron (Fe3+) [cytosol] + H+ [cytosol] + Phosphate [cytosol] | several | 3.6.3.30 | - | -
Potassium transport in via proton symport (periplasm) | H+ [periplasm] + Potassium [periplasm] => H+ [cytosol] + Potassium [cytosol] | several | - | kch [b1250] or kup [b3747] or (sapD [b1291] and trkG [b1363] and trkA [b3290]) or (sapD [b1291] and trkA [b3290] and trkH [b3849]) | -
Magnesium (Mg+2) transport in/out via proton antiport (periplasm) | 2 H+ [cytosol] + Magnesium [periplasm] <=> 2 H+ [periplasm] + Magnesium [cytosol] | several | - | - | -
Manganese transport in via permease (no H+) | Manganese [periplasm] => Manganese [cytosol] | several | - | zupT [b3040] | -
Molybdate transport via ABC system (periplasm) | ATP C10H12N5O13P3 [cytosol] + H2O [cytosol] + Molybdate [periplasm] => ADP C10H12N5O10P2 [cytosol] + H+ [cytosol] + Molybdate [cytosol] + Phosphate [cytosol] | several | 3.6.3.29 | (modA [b0763] and modB [b0764] and modC [b0765]) or (cysA [b2422] and cysW [b2423] and cysU [b2424] and cysP [b2425]) or (cysA [b2422] and cysW [b2423] and cysU [b2424] and sbp [b3917]) | -
Ammonia reversible transport (periplasm) | Ammonium [periplasm] <=> Ammonium [cytosol] | several | - | amtB [b0451] (can also be spontaneous) | -
Nickel (+2) transport in via permease (no H+) | Nickel [periplasm] => Nickel [cytosol] | several | - | corA [b3816] | -
Sodium proton antiporter (H:NA is 2) (periplasm) | 2 H+ [periplasm] + Sodium [cytosol] => 2 H+ [cytosol] + Sodium [periplasm] | several | - | nhaA [b0019] | -
O2 transport via diffusion (periplasm) | O2 [periplasm] <=> O2 [cytosol] | several | - | none (spontaneous) | -
Phosphate reversible transport via symport (periplasm) | H+ [periplasm] + Phosphate [periplasm] <=> H+ [cytosol] + Phosphate [cytosol] | several | - | pitB [b2987] or pitA [b3493] | -
Selenate transport via proton symport (periplasm) | 2 H+ [periplasm] + Selenate [periplasm] => 2 H+ [cytosol] + Selenate [cytosol] | several | - | cysA [b2422] and cysW [b2423] and cysU [b2424] and cysP [b2425] | -
Selenite transport via proton symport (periplasm) | H+ [periplasm] + Selenite [periplasm] => H+ [cytosol] + Selenite [cytosol] | several | - | cysA [b2422] and cysW [b2423] and cysU [b2424] and cysP [b2425] | -
Sulfate transport in via proton symport (periplasm to cytoplasm) | H+ [periplasm] + Sulfate [periplasm] => H+ [cytosol] + Sulfate [cytosol] | several | - | dauA [b1206] | -
Sulfate transport via ABC system (periplasm) | ATP C10H12N5O13P3 [cytosol] + H2O [cytosol] + Sulfate [periplasm] => ADP C10H12N5O10P2 [cytosol] + H+ [cytosol] + Phosphate [cytosol] + Sulfate [cytosol] | several | 3.6.3.25 | (modA [b0763] and modB [b0764] and modC [b0765]) or (cysA [b2422] and cysW [b2423] and cysU [b2424] and cysP [b2425]) or (cysA [b2422] and cysW [b2423] and cysU [b2424] and sbp [b3917]) | -
Thiosulfate transport via ABC system (periplasm) | ATP C10H12N5O13P3 [cytosol] + H2O [cytosol] + Thiosulfate [periplasm] => ADP C10H12N5O10P2 [cytosol] + H+ [cytosol] + Phosphate [cytosol] + Thiosulfate [cytosol] | several | 3.6.3.25 | (cysA [b2422] and cysW [b2423] and cysU [b2424] and cysP [b2425]) or (cysA [b2422] and cysW [b2423] and cysU [b2424] and sbp [b3917]) | -
Tungstate transport via ABC system (periplasm) | ATP C10H12N5O13P3 [cytosol] + H2O [cytosol] + Tungstate [periplasm] => ADP C10H12N5O10P2 [cytosol] + H+ [cytosol] + Phosphate [cytosol] + Tungstate [cytosol] | several | 3.6.3.55 | modA [b0763] and modB [b0764] and modC [b0765] | -
Zinc transport in via permease (no H+) | Zinc [periplasm] => Zinc [cytosol] | several | - | zupT [b3040] | -
Nitrite transport in via proton symport, reversible (periplasm) | H+ [periplasm] + Nitrite [periplasm] <=> H+ [cytosol] + Nitrite [cytosol] | several | - | narK [b1223] or nirC [b3367] | -
Nitrate transport in via nitrite antiport (periplasm) | Nitrite [cytosol] + Nitrate [periplasm] => Nitrite [periplasm] + Nitrate [cytosol] | several | - | narK [b1223] or narU [b1469] | -

Genes: cusC, cusF, cusB, cusA, yrbG, clcA, clcB, zupT, corA, pspE, copA, ssuD, kch, kup, sapD, trkG, trkA, trkH, modA, modB, modC, cysA, cysW, cysU, cysP, sbp, amtB, narK, nirC, narU, nhaA, pitB, pitA, dauA

Subsystem: Inorganic Ion Transport and Metabolism